Reactions with no subsystem in Lactiplantibacillus plantarum (part 2 of 2)
Subsystem of Lactobacillus plantarum strain S11T3E (Tjmoutinho/Lactobacillus), a genome-scale metabolic model of Lactiplantibacillus plantarum. It holds 279 reactions and 239 genes.

- Malonyl-acyl-carrierprotein- + 10-methyl-dodecanoyl-ACP → CO2 + ACP + 12-methyl-3-oxo-tetra-decanoyl-ACP in the cytosol. 10-methyl-dodecanoyl-ACP:malonyl-[acyl-carrier-protein] C-acyltransferase (decarboxylating) (EC 2.3.1.0), encoded by (1590_._480_._peg_._2327 or 1590_._480_._peg_._491) and 1590_._480_._peg_._495.
- NADPH + H+ + 12-methyl-3-oxo-tetra-decanoyl-ACP → NADP + 12-methyl-3-hydroxy-tetra-decanoyl-ACP in the cytosol. 12-methyl-3-oxo-tetra-decanoyl-ACP:NADP+ oxidoreductase (EC 1.1.1.0), no gene assigned.
- 12-methyl-3-hydroxy-tetra-decanoyl-ACP → H2O + 12-methyl-trans-tetra-dec-2-enoyl-ACP in the cytosol. 12-methyl-3-hydroxy-tetra-decanoyl-ACP hydro-lyase (EC 4.2.1.0), no gene assigned.
- NADH + H+ + 12-methyl-trans-tetra-dec-2-enoyl-ACP → NAD + 12-methyl-tetra-decanoyl-ACP in the cytosol. 12-methyl-trans-tetra-dec-2-enoyl-ACP:NAD+ oxidoreductase (A-specific) (EC 1.3.1.0), encoded by 1590_._480_._peg_._501.
- Malonyl-acyl-carrierprotein- + 12-methyl-tetra-decanoyl-ACP → CO2 + ACP + 14-methyl-3-oxo-hexa-decanoyl-ACP in the cytosol. 12-methyl-tetra-decanoyl-ACP:malonyl-[acyl-carrier-protein] C-acyltransferase (decarboxylating) (EC 2.3.1.0), encoded by (1590_._480_._peg_._2327 or 1590_._480_._peg_._491) and 1590_._480_._peg_._495.
- NADPH + H+ + 14-methyl-3-oxo-hexa-decanoyl-ACP → NADP + 14-methyl-3-hydroxy-hexa-decanoyl-ACP in the cytosol. 14-methyl-3-oxo-hexa-decanoyl-ACP:NADP+ oxidoreductase (EC 1.1.1.0), no gene assigned.
- 14-methyl-3-hydroxy-hexa-decanoyl-ACP → H2O + 14-methyl-trans-hexa-dec-2-enoyl-ACP in the cytosol. 14-methyl-3-hydroxy-hexa-decanoyl-ACP hydro-lyase (EC 4.2.1.0), no gene assigned.
- NADH + H+ + 14-methyl-trans-hexa-dec-2-enoyl-ACP → NAD + 14-methyl-hexa-decanoyl-ACP in the cytosol. 14-methyl-trans-hexa-dec-2-enoyl-ACP:NAD+ oxidoreductase (A-specific) (EC 1.3.1.0), encoded by 1590_._480_._peg_._501.
- → DNA replication in the cytosol. DNA replication, encoded by 1590_._480_._peg_._1230 and 1590_._480_._peg_._1231 and 1590_._480_._peg_._1234 and 1590_._480_._peg_._1235 and 1590_._480_._peg_._1237 and 1590_._480_._peg_._2083 and 1590_._480_._peg_._2084 and 1590_._480_._peg_._2091 and 1590_._480_._peg_._2116 and 1590_._480_._peg_._2127 and 1590_._480_._peg_._2128 and 1590_._480_._peg_._2136 and 1590_._480_._peg_._2367 and 1590_._480_._peg_._2374 and 1590_._480_._peg_._3090 and 1590_._480_._peg_._3182 and 1590_._480_._peg_._3198 and 1590_._480_._peg_._338 and 1590_._480_._peg_._603.
- ATP + Guanidinoethyl methyl phosphate ⇌ ADP + H+ + N'-Phosphoguanidinoethyl methyl phosphate in the cytosol. ATP:guanidinoethyyl-methyl-phosphate phosphotransferase (EC 2.7.3.7), encoded by 1590_._480_._peg_._1712.
- ATP + H+ + ribose-5-phosphate ⇌ ADP + Ribose 1,5-bisphosphate in the cytosol. ATP:D-ribose-5-phosphate 1-phosphotransferase (EC 2.7.1.18), encoded by 1590_._480_._peg_._2879.
- 24 UDP-glucose + Isopentadecanoyllipoteichoic acid (n=24), linked, unsubstituted ⇌ 24 UDP + Isopentadecanoyllipoteichoic acid (n=24), linked, glucose substituted in the cytosol. isopentadecanoyl-lipoteichoic acid synthesis (n=24), linked, glucose substituted (EC 2.4.1.52), encoded by 1590_._480_._peg_._1297 or 1590_._480_._peg_._2953 or 1590_._480_._peg_._2954 or 1590_._480_._peg_._2955.
- CTP + 1,2-diisohexadecanoyl-sn-glycerol 3-phosphate ⇌ PPi + H+ + CDP-1,2-diisohexadecanoylglycerol in the cytosol. isohexadecanoyl-phosphatidate cytidylyltransferase (EC 2.7.7.41), encoded by 1590_._480_._peg_._2249.
- CMP-N-acetylneuraminate + GT1a ⇌ CMP + H+ + GQ1 in the cytosol. rxn03463 (EC 2.4.99.8), encoded by 1590_._480_._peg_._3170.
- H2O + LACT ⇌ D-Glucose + Galactose in the cytosol. Lactose galactohydrolase (EC 3.2.1.108, 3.2.1.23), encoded by 1590_._480_._peg_._1444 or 1590_._480_._peg_._1445.
- H2O + Maltopentaose ⇌ D-Glucose + Maltotetraose in the cytosol. Maltodextrin glucosidase (maltopentaose), encoded by 1590_._480_._peg_._1912 or 1590_._480_._peg_._1928 or 1590_._480_._peg_._1931.
- 2 H+ + 2 Glucose-1-phosphate ⇌ D-Glucose + D-glucose-1,6-biphosphate in the cytosol. D-Glucose-1-phosphate:D-glucose-1-phosphate 6-phosphotransferase (EC 2.7.1.41), encoded by 1590_._480_._peg_._2449.
- H2O + Maltohexaose ⇌ D-Glucose + Maltopentaose in the cytosol. Maltodextrin glucosidase (maltohexaose), encoded by 1590_._480_._peg_._1912 or 1590_._480_._peg_._1928 or 1590_._480_._peg_._1931.
- H2O + Maltotetraose ⇌ D-Glucose + Amylotriose in the cytosol. Maltodextrin glucosidase (maltotetraose), encoded by 1590_._480_._peg_._1912 or 1590_._480_._peg_._1928 or 1590_._480_._peg_._1931.
- D-Glucose ⇌ D-Fructose in the cytosol. D-glucose aldose-ketose-isomerase (EC 5.3.1.5), encoded by 1590_._480_._peg_._830.
- ATP + D-Fructose ⇌ ADP + H+ + D-fructose-6-phosphate in the cytosol. ATP:D-fructose 6-phosphotransferase (EC 2.7.1.1, 2.7.1.4), encoded by 1590_._480_._peg_._1923 or 1590_._480_._peg_._755.
- ITP + D-fructose-6-phosphate ⇌ H+ + IDP + D-fructose-1,6-bisphosphate in the cytosol. ITP:D-fructose-6-phosphate 1-phosphotransferase (EC 2.7.1.11), encoded by 1590_._480_._peg_._232 or 1590_._480_._peg_._2971.
- UTP + D-fructose-6-phosphate ⇌ UDP + H+ + D-fructose-1,6-bisphosphate in the cytosol. UTP:D-fructose-6-phosphate 1-phosphotransferase (EC 2.7.1.11), encoded by 1590_._480_._peg_._232 or 1590_._480_._peg_._2971.
- ADP + D-fructose-6-phosphate ⇌ AMP + 2 H+ + D-fructose-1,6-bisphosphate in the cytosol. ADP:D-fructose-6-phosphate 1-phosphotransferase (EC 2.7.1.146), encoded by 1590_._480_._peg_._1204 or 1590_._480_._peg_._2705.
- CTP + D-fructose-6-phosphate ⇌ H+ + CDP + D-fructose-1,6-bisphosphate in the cytosol. CTP:D-fructose-6-phosphate 1-phosphotransferase (EC 2.7.1.11), encoded by 1590_._480_._peg_._232 or 1590_._480_._peg_._2971.
- NAD + D-mannitol-1-phosphate ⇌ NADH + H+ + D-fructose-6-phosphate in the cytosol. D-Mannitol-1-phosphate:NAD+ 5-oxidoreductase (EC 1.1.1.17), encoded by 1590_._480_._peg_._704 or 1590_._480_._peg_._704.
- D-mannose-6-phosphate ⇌ D-fructose-6-phosphate in the cytosol. D-mannose-6-phosphate aldose-ketose-isomerase (EC 5.3.1.8), encoded by 1590_._480_._peg_._2882.
- D-glucose-6-phosphate ⇌ D-fructose-6-phosphate in the cytosol. D-glucose-6-phosphate aldose-ketose-isomerase (EC 5.3.1.9), encoded by 1590_._480_._peg_._830.
- H2O + Maltoheptaose ⇌ D-Glucose + Maltohexaose in the cytosol. Maltodextrin glucosidase (maltoheptaose), encoded by 1590_._480_._peg_._1912 or 1590_._480_._peg_._1928 or 1590_._480_._peg_._1931.
- ATP + Nucleoside phosphate ⇌ ADP + NDP in the cytosol. ATP:nucleoside-phosphate phosphotransferase (EC 2.7.4.4), encoded by 1590_._480_._peg_._3179.
- 24 ATP + 24 D-Alanine + Myristoyllipoteichoic acid (n=24), linked, unsubstituted → 24 PPi + 24 AMP + 50 H+ + Myristoyllipoteichoic acid (n=24), linked, D-alanine substituted in the cytosol. myristoyl-lipoteichoic acid synthesis (n=24), unlinked, D-alanine substituted, encoded by 1590_._480_._peg_._2218.
- L-Serine + Homocysteine ⇌ H2O + Cystathionine in the cytosol. L-Serine hydro-lyase (adding homocysteine) (EC 4.2.1.22), encoded by 1590_._480_._peg_._2452 or 1590_._480_._peg_._2452.
- CTP + 1,2-ditetradec-7-enoyl-sn-glycerol 3-phosphate ⇌ PPi + H+ + CDP-1,2-ditetradec-7-enoylglycerol in the cytosol. CDP-diacylglycerol synthetase (n-C14:1) (EC 2.7.7.41), encoded by 1590_._480_._peg_._2249.
- NADH + H+ + Menaquinone 8 → NAD + Menaquinol 8 in the cytosol. NADH dehydrogenase (menaquinone-8 & 0 protons) (EC 1.6.5.3), encoded by 1590_._480_._peg_._2506.
- NADH + H+ + 2-Demethylmenaquinone 8 → NAD + 2-Demethylmenaquinol 8 in the cytosol. quinone reductase (EC 1.6.5.2, 1.6.5.3), encoded by 1590_._480_._peg_._2506.
- CMP-N-acetylneuraminate + GD1a ⇌ CMP + H+ + GT1b in the cytosol. rxn03185 (EC 2.4.99.8), encoded by 1590_._480_._peg_._3170.
- NAD + (R)-Mandelate ⇌ NADH + H+ + Benzoylformate in the cytosol. rxn02687 (EC 1.1.1.379, 1.2.1.-), encoded by 1590_._480_._peg_._857.
- ATP + Volemulose ⇌ ADP + Sedoheptulose 1-phosphate in the cytosol. ATP:sedoheptulose 1-phosphotransferase (EC 2.7.1.3), encoded by 1590_._480_._peg_._1078.
- NADH + 2 H+ + Riboflavin ⇌ NAD + Reduced riboflavin in the cytosol. reduced-riboflavin:NAD+ oxidoreductase (EC 1.5.1.30, 1.5.1.41), encoded by 1590_._480_._peg_._3167.
- H+ + ALCTT → CO2 + ACTN in the cytosol. 2-Acetolactate carboxy-lyase (EC 4.1.1.5), encoded by 1590_._480_._peg_._2228.
- NAD + TTP ⇌ NADP + H+ + dTDP in the cytosol. NAD kinase (dTTP) (EC 2.7.1.23), encoded by 1590_._480_._peg_._550.
- H2O + gly-pro-L → Glycine + L-Proline in the cytosol. methionyl aminopeptidase, encoded by 1590_._480_._peg_._2453 or 1590_._480_._peg_._3163.
- CTP + 1,2-diisotetradecanoyl-sn-glycerol 3-phosphate ⇌ PPi + H+ + CDP-1,2-diisotetradecanoylglycerol in the cytosol. isotetradecanoyl-phosphatidate cytidylyltransferase (EC 2.7.7.41), encoded by 1590_._480_._peg_._2249.
- L-Lactate + Ubiquinone-8 → Pyruvate + Ubiquinol-8 in the cytosol. lactate oxidation (EC 1.1.2.3), encoded by 1590_._480_._peg_._1791 or 1590_._480_._peg_._2544 or 1590_._480_._peg_._2852 or 1590_._480_._peg_._303 or 1590_._480_._peg_._401.
- TPP + ALCTT ⇌ Pyruvate + 2-Hydroxyethyl-ThPP in the cytosol. 2-Acetolactate pyruvate-lyase (carboxylating) (EC 2.2.1.6), encoded by 1590_._480_._peg_._227.
- H2O + H+ + Biuret ⇌ CO2 + NH3 + Urea in the cytosol. Biuret amidohydrolase (EC 3.5.1.84), encoded by 1590_._480_._peg_._627 or 1590_._480_._peg_._972.
- D-Ribose ⇌ D-Ribulose in the cytosol. D-ribose aldose-ketose-isomerase (EC 5.3.1.20), encoded by 1590_._480_._peg_._477.
- 24 ATP + 24 D-Alanine + Isopentadecanoyllipoteichoic acid (n=24), linked, unsubstituted → 24 PPi + 24 AMP + 48 H+ + Isopentadecanoyllipoteichoic acid (n=24), linked, D-alanine substituted in the cytosol. isopentadecanoyl-lipoteichoic acid synthesis (n=24), unlinked, D-alanine substituted, encoded by 1590_._480_._peg_._2218.
- NADH + H+ + 14-methyl-trans-pentadec-2-enoyl-ACP → NAD + 14-methyl-pentadecanoyl-ACP in the cytosol. 14-methyl-trans-pentadec-2-enoyl-ACP:NAD+ oxidoreductase (A-specific) (EC 1.3.1.0), encoded by 1590_._480_._peg_._501.
- ATP + NH3 + Undecaprenyl-diphospho-N-acetylmuramoyl-(N-acetylglucosamine)-L-alanyl-D-glutamyl-L-lysyl-D-alanyl-D-alanine → ADP + Phosphate + H+ + Undecaprenyl-diphospho-N-acetylmuramoyl-(N-acetylglucosamine)-L-alanyl-D-glutaminyl-L-lysyl-D-alanyl-D-alanine in the cytosol. Undecaprenyl-diphospho-N-acetylmuramoyl-(N-acetylglucosamine)- (EC 6.3.1.2), encoded by 1590_._480_._peg_._3151.
- NADH + H+ + 10-methyl-trans-undec-2-enoyl-ACP → NAD + 10-methyl-undecanoyl-ACP in the cytosol. 10-methyl-trans-undec-2-enoyl-ACP:NAD+ oxidoreductase (A-specific) (EC 1.3.1.0), encoded by 1590_._480_._peg_._501.
- Malonyl-acyl-carrierprotein- + 10-methyl-undecanoyl-ACP → CO2 + ACP + 12-methyl-3-oxo-tridecanoyl-ACP in the cytosol. 10-methyl-undecanoyl-ACP:malonyl-[acyl-carrier-protein] C-acyltransferase (decarboxylating) (EC 2.3.1.0), encoded by (1590_._480_._peg_._2327 or 1590_._480_._peg_._491) and 1590_._480_._peg_._495.
- NADH + H+ + 6-methyl-trans-hept-2-enoyl-ACP → NAD + 6-methyl-heptanoyl-ACP in the cytosol. 6-methyl-trans-hept-2-enoyl-ACP:NAD+ oxidoreductase (A-specific) (EC 1.3.1.0), encoded by 1590_._480_._peg_._501.
- Malonyl-acyl-carrierprotein- + 6-methyl-heptanoyl-ACP → CO2 + ACP + 8-methyl-3-oxo-nonanoyl-ACP in the cytosol. 6-methyl-heptanoyl-ACP:malonyl-[acyl-carrier-protein] C-acyltransferase (decarboxylating) (EC 2.3.1.0), encoded by (1590_._480_._peg_._2327 or 1590_._480_._peg_._491) and 1590_._480_._peg_._495.
- H+ + dATP + GMP ⇌ GDP + dADP in the cytosol. guanylate kinase (GMP:dATP), encoded by 1590_._480_._peg_._3179.
- NAD + 5beta-Cholestane-3alpha,7alpha,26-triol ⇌ NADH + H+ + 3alpha,7alpha-Dihydroxy-5beta-cholestan-26-al in the cytosol. rxn03282 (EC 1.1.1.1), encoded by 1590_._480_._peg_._1209 or 1590_._480_._peg_._2520 or 1590_._480_._peg_._3254 or 1590_._480_._peg_._486 or 1590_._480_._peg_._922.
- H2O + Brachiose → 2 D-Glucose in the cytosol. Isomaltose 6-alpha-D-glucanohydrolase (EC 3.2.1.10), encoded by 1590_._480_._peg_._1912 or 1590_._480_._peg_._1928 or 1590_._480_._peg_._1931.
- → RNA transcription in the cytosol. RNA transcription, encoded by 1590_._480_._peg_._1229 and 1590_._480_._peg_._1261 and 1590_._480_._peg_._1262 and 1590_._480_._peg_._2184 and 1590_._480_._peg_._2242 and 1590_._480_._peg_._238 and 1590_._480_._peg_._239 and 1590_._480_._peg_._270 and 1590_._480_._peg_._3197.
- 2 PPi + 2 H+ + Dehydrosqualene → 2 Farnesyldiphosphate in the cytosol. farnesyl-diphosphate:farnesyl-diphosphate farnesyltransferase (4,4'-diapophytoene forming) (EC 2.5.1.96), encoded by 1590_._480_._peg_._784.
- H2O + N-Methylhexanamide ⇌ Methanamine + Hexanoate in the cytosol. N-Methylhexanamide amidohydrolase (EC 3.5.1.39), encoded by 1590_._480_._peg_._2748.
- CTP + 1,2-didodecanoyl-sn-glycerol 3-phosphate ⇌ PPi + H+ + CDP-1,2-didodecanoylglycerol in the cytosol. CDP-diacylglycerol synthetase (n-C12:0) (EC 2.7.7.41), encoded by 1590_._480_._peg_._2249.
- alpha-D-Hexose 1-phosphate ⇌ alpha-D-Hexose 6-phosphate in the cytosol. alpha-D-Hexose 1-phosphate 1,6-phosphomutase (EC 5.4.2.2), encoded by 1590_._480_._peg_._1256 or 1590_._480_._peg_._1823 or 1590_._480_._peg_._2823.
- 24 ATP + 24 D-Alanine + Isotetradecanoyllipoteichoic acid (n=24), linked, unsubstituted → 24 PPi + 24 AMP + 48 H+ + Isotetradecanoyllipoteichoic acid (n=24), linked, D-alanine substituted in the cytosol. isotetradecanoyl-lipoteichoic acid synthesis (n=24), unlinked, D-alanine substituted, encoded by 1590_._480_._peg_._2218.
- H2O + Ala-Leu → L-Alanine + L-Leucine in the cytosol. aminopeptidase (EC 3.4.13.18), encoded by 1590_._480_._peg_._2453 or 1590_._480_._peg_._3163.
- NAD + Secondary alcohol ⇌ NADH + H+ + Ketone in the cytosol. Secondary_alcohol:NAD+ oxidoreductase (EC 1.1.1.1), encoded by 1590_._480_._peg_._1209 or 1590_._480_._peg_._2520 or 1590_._480_._peg_._3254 or 1590_._480_._peg_._486 or 1590_._480_._peg_._922.
- 24 UDP-glucose + Myristoyllipoteichoic acid (n=24), linked, unsubstituted ⇌ 24 UDP + Myristoyllipoteichoic acid (n=24), linked, glucose substituted in the cytosol. myristoyl-lipoteichoic acid synthesis (n=24), linked, glucose substituted (EC 2.4.1.52), encoded by 1590_._480_._peg_._1297 or 1590_._480_._peg_._2953 or 1590_._480_._peg_._2954 or 1590_._480_._peg_._2955.
- → Protein biosynthesis in the cytosol. Protein biosynthesis, encoded by (1590_._480_._peg_._186 or 1590_._480_._peg_._1990) and (1590_._480_._peg_._233 or 1590_._480_._peg_._2650) and (1590_._480_._peg_._2350 or 1590_._480_._peg_._3139) and 1590_._480_._peg_._1236 and 1590_._480_._peg_._1238 and 1590_._480_._peg_._1240 and 1590_._480_._peg_._1798 and 1590_._480_._peg_._1803 and 1590_._480_._peg_._2186 and 1590_._480_._peg_._2187 and 1590_._480_._peg_._2194 and 1590_._480_._peg_._2201 and 1590_._480_._peg_._2202 and 1590_._480_._peg_._2254 and 1590_._480_._peg_._2344 and 1590_._480_._peg_._2345 and 1590_._480_._peg_._2355 and 1590_._480_._peg_._2356 and 1590_._480_._peg_._241 and 1590_._480_._peg_._242 and 1590_._480_._peg_._245 and 1590_._480_._peg_._246 and 1590_._480_._peg_._247 and 1590_._480_._peg_._248 and 1590_._480_._peg_._249 and 1590_._480_._peg_._250 and 1590_._480_._peg_._251 and 1590_._480_._peg_._252 and 1590_._480_._peg_._253 and 1590_._480_._peg_._254 and 1590_._480_._peg_._255 and 1590_._480_._peg_._256 and 1590_._480_._peg_._257 and 1590_._480_._peg_._258 and 1590_._480_._peg_._259 and 1590_._480_._peg_._260 and 1590_._480_._peg_._2603 and 1590_._480_._peg_._261 and 1590_._480_._peg_._262 and 1590_._480_._peg_._2620 and 1590_._480_._peg_._263 and 1590_._480_._peg_._264 and 1590_._480_._peg_._2660 and 1590_._480_._peg_._268 and 1590_._480_._peg_._269 and 1590_._480_._peg_._271 and 1590_._480_._peg_._2729 and 1590_._480_._peg_._2766 and 1590_._480_._peg_._2774 and 1590_._480_._peg_._283 and 1590_._480_._peg_._284 and 1590_._480_._peg_._2959 and 1590_._480_._peg_._3014 and 1590_._480_._peg_._3091 and 1590_._480_._peg_._3093 and 1590_._480_._peg_._3094 and 1590_._480_._peg_._3128 and 1590_._480_._peg_._3129 and 1590_._480_._peg_._3160 and 1590_._480_._peg_._3162 and 1590_._480_._peg_._3183 and 1590_._480_._peg_._3191 and 1590_._480_._peg_._3203 and 1590_._480_._peg_._3207 and 1590_._480_._peg_._341 and 1590_._480_._peg_._342 and 1590_._480_._peg_._343 and 1590_._480_._peg_._544 and 1590_._480_._peg_._601 and 1590_._480_._peg_._602 and 1590_._480_._peg_._651 and 1590_._480_._peg_._866.
- CTP + 1,2-dihexadec-9-enoyl-sn-glycerol 3-phosphate ⇌ PPi + H+ + CDP-1,2-dihexadec-9-enoylglycerol in the cytosol. CDP-diacylglycerol synthetase (n-C16:1) (EC 2.7.7.41), encoded by 1590_._480_._peg_._2249.
- CTP + 1,2-dianteisopentadecanoyl-sn-glycerol 3-phosphate ⇌ PPi + H+ + CDP-1,2-dianteisopentadecanoylglycerol in the cytosol. anteisopentadecanoyl-phosphatidate cytidylyltransferase (EC 2.7.7.41), encoded by 1590_._480_._peg_._2249.
- 24 ATP + 24 D-Alanine + Palmitoyllipoteichoic acid (n=24), linked, unsubstituted → 24 PPi + 24 AMP + 48 H+ + Palmitoyllipoteichoic acid (n=24), linked, D-alanine substituted in the cytosol. palmitoyl-lipoteichoic acid synthesis (n=24), unlinked, D-alanine substituted, encoded by 1590_._480_._peg_._2218.
- 24 ATP + 24 D-Alanine + Isohexadecanoyllipoteichoic acid (n=24), linked, unsubstituted → 24 PPi + 24 AMP + 48 H+ + Isohexadecanoyllipoteichoic acid (n=24), linked, D-alanine substituted in the cytosol. isohexadecanoyl-lipoteichoic acid synthesis (n=24), unlinked, D-alanine substituted, encoded by 1590_._480_._peg_._2218.
- 5 H2O + Dextrin → 6 D-Glucose in the cytosol. Maltodextrin glucosidase (dextrin), encoded by 1590_._480_._peg_._1912 or 1590_._480_._peg_._1928 or 1590_._480_._peg_._1931.
- 24 UDP-glucose + Anteisopentadecanoyllipoteichoic acid (n=24), linked, unsubstituted ⇌ 24 UDP + Anteisopentadecanoyllipoteichoic acid (n=24), linked, glucose substituted in the cytosol. anteisopentadecanoyl-lipoteichoic acid synthesis (n=24), linked, glucose substituted (EC 2.4.1.52), encoded by 1590_._480_._peg_._1297 or 1590_._480_._peg_._2953 or 1590_._480_._peg_._2954 or 1590_._480_._peg_._2955.
- UDP-glucosamine ⇌ UDP-galactosamine in the cytosol. UDPglucosamine 4-epimerase (EC 5.1.3.16), encoded by 1590_._480_._peg_._1442 or 1590_._480_._peg_._2378 or 1590_._480_._peg_._584.
- H2O + Arbutin-6P ⇌ D-glucose-6-phosphate + Quinol in the cytosol. Arbutin 6-phosphate glucohydrolase (EC 3.2.1.86), encoded by 1590_._480_._peg_._1553 or 1590_._480_._peg_._2609 or 1590_._480_._peg_._27 or 1590_._480_._peg_._28 or 1590_._480_._peg_._3217.
- Phosphate + Trehalose 6-phosphate ⇌ D-glucose-6-phosphate + beta-D-Glucose 1-phosphate in the cytosol. trehalose 6-phosphate:phosphate b-D-glucosyltransferase (EC 2.4.1.216), encoded by 1590_._480_._peg_._1257 or 1590_._480_._peg_._2824.
- H2O + Salicin-6P → D-glucose-6-phosphate + Saligenin in the cytosol. 6-phospho-beta-glucosidase, encoded by 1590_._480_._peg_._1553 or 1590_._480_._peg_._2609 or 1590_._480_._peg_._27 or 1590_._480_._peg_._28 or 1590_._480_._peg_._3217.
- Citrate ⇌ Acetate + Oxaloacetate in the cytosol. citrate oxaloacetate-lyase (forming acetate from the pro-S carboxymethyl group of citrate) (EC 4.1.3.6), encoded by 1590_._480_._peg_._309 or 1590_._480_._peg_._310 or 1590_._480_._peg_._308.
- ATP + Phycite ⇌ ADP + D-Erythritol 4-phosphate in the cytosol. ATP:erythritol 4-phosphotransferase (EC 2.7.1.27), encoded by 1590_._480_._peg_._1705 or 1590_._480_._peg_._2562.
- hexadecanoyl-acp + Malonyl-acyl-carrierprotein- → CO2 + ACP + 3-Oxooctodecanoyl-ACP in the cytosol. 3-Oxooctodecanoyl-ACP:malonyl-[acyl-carrier-protein] C-acyltransferase (decarboxylating) (EC 2.3.1.0), encoded by (1590_._480_._peg_._2327 or 1590_._480_._peg_._491) and 1590_._480_._peg_._495.
- H2O + 5-Hydroxyisourate → CO2 + H+ + (R)-Allantoin in the cytosol. rxn04132, no gene assigned.
- L-Lactate + Menaquinone 8 → Pyruvate + Menaquinol 8 in the cytosol. L-Lactate dehydrogenase (menaquinone) (EC 1.1.2.3), encoded by 1590_._480_._peg_._1791 or 1590_._480_._peg_._2544 or 1590_._480_._peg_._2852 or 1590_._480_._peg_._303 or 1590_._480_._peg_._401.
- 24 ATP + 24 D-Alanine + Anteisopentadecanoyllipoteichoic acid (n=24), linked, unsubstituted → 24 PPi + 24 AMP + 47 H+ + Anteisopentadecanoyllipoteichoic acid (n=24), linked, D-alanine substituted in the cytosol. anteisopentadecanoyl-lipoteichoic acid synthesis (n=24), unlinked, D-alanine substituted, encoded by 1590_._480_._peg_._2218.
- H2O + Se-Adenosylselenohomocysteine ⇌ Adenosine + Selenohomocysteine in the cytosol. Se-Adenosylselenohomocysteine hydrolase (EC 3.3.1.1), encoded by 1590_._480_._peg_._480.
- L-Serine + Selenohomocysteine ⇌ H2O + Selenocystathionine in the cytosol. L-Serine hydro-lyase (adding homocysteine) (EC 4.2.1.22), encoded by 1590_._480_._peg_._2452.
- ATP + Protein histidine ⇌ ADP + H+ + Protein N-pros-phosphohistidine in the cytosol. ATP:protein-L-histidine N(pi)-phosphotransferase (EC 2.7.13.1), encoded by 1590_._480_._peg_._2503 or 1590_._480_._peg_._2697 or 1590_._480_._peg_._684.
- 24 UDP-glucose + Isotetradecanoyllipoteichoic acid (n=24), linked, unsubstituted ⇌ 24 UDP + Isotetradecanoyllipoteichoic acid (n=24), linked, glucose substituted in the cytosol. isotetradecanoyl-lipoteichoic acid synthesis (n=24), linked, glucose substituted (EC 2.4.1.52), encoded by 1590_._480_._peg_._1297 or 1590_._480_._peg_._2953 or 1590_._480_._peg_._2954 or 1590_._480_._peg_._2955.
- CTP + 1,2-dioctadec-11-enoyl-sn-glycerol 3-phosphate ⇌ PPi + H+ + CDP-1,2-dioctadec-11-enoylglycerol in the cytosol. CDP-diacylglycerol synthetase (n-C18:1) (EC 2.7.7.41), encoded by 1590_._480_._peg_._2249.
- CMP-N-acetylneuraminate + GM2 ⇌ CMP + H+ + GD2 in the cytosol. rxn06750 (EC 2.4.99.8), encoded by 1590_._480_._peg_._3170.
- CTP + 1,2-dihexadecanoyl-sn-glycerol 3-phosphate ⇌ PPi + H+ + CDP-1,2-dihexadecanoylglycerol in the cytosol. CDP-diacylglycerol synthetase (n-C16:0) (EC 2.7.7.41), encoded by 1590_._480_._peg_._2249.
- Isopentenyldiphosphate + pendp → PPi + H+ + all-trans-Hexaprenyl diphosphate in the cytosol. PPTT (EC 2.5.1.-, 2.5.1.33), encoded by (1590_._480_._peg_._272 or 1590_._480_._peg_._330) or 1590_._480_._peg_._273.
- Isopentenyldiphosphate + all-trans-Hexaprenyl diphosphate → PPi + H+ + all-trans-Heptaprenyl diphosphate in the cytosol. trans-hexaprenyltranstransferase (EC 2.5.1.-, 2.5.1.30), encoded by (1590_._480_._peg_._272 or 1590_._480_._peg_._330) and 1590_._480_._peg_._273.
- Isopentenyldiphosphate + all-trans-Heptaprenyl diphosphate → PPi + H+ + Farnesylfarnesylgeraniol in the cytosol. rxn12008 (EC 2.5.1.-), no gene assigned.
- NADH + H+ + 4-methyl-trans-pent-2-enoyl-ACP → NAD + 4-methyl-pentanoyl-ACP in the cytosol. 4-methyl-trans-pent-2-enoyl-ACP:NAD+ oxidoreductase (A-specific) (EC 1.3.1.0), encoded by 1590_._480_._peg_._501.
- Malonyl-acyl-carrierprotein- + 4-methyl-pentanoyl-ACP → CO2 + ACP + 6-methyl-3-oxo-heptanoyl-ACP in the cytosol. 4-methyl-pentanoyl-ACP:malonyl-[acyl-carrier-protein] C-acyltransferase (decarboxylating) (EC 2.3.1.0), encoded by (1590_._480_._peg_._2327 or 1590_._480_._peg_._491) and 1590_._480_._peg_._495.
- NADH + H+ + 12-methyl-trans-tridec-2-enoyl-ACP → NAD + 12-methyl-tridecanoyl-ACP in the cytosol. 12-methyl-trans-tridec-2-enoyl-ACP:NAD+ oxidoreductase (A-specific) (EC 1.3.1.0), encoded by 1590_._480_._peg_._501.
- Malonyl-acyl-carrierprotein- + 12-methyl-tridecanoyl-ACP → CO2 + ACP + 14-methyl-3-oxo-pentadecanoyl-ACP in the cytosol. 12-methyl-tridecanoyl-ACP:malonyl-[acyl-carrier-protein] C-acyltransferase (decarboxylating) (EC 2.3.1.0), encoded by (1590_._480_._peg_._2327 or 1590_._480_._peg_._491) and 1590_._480_._peg_._495.
- Protein serine ⇌ [Protein]-D-serine in the cytosol. [Protein]-L-serine epimerase (EC 5.1.1.16), encoded by 1590_._480_._peg_._2721.
- ADP + ribose-5-phosphate ⇌ Phosphate + ADPribose in the cytosol. ADP:D-ribose-5-phosphate adenylyltransferase (EC 2.7.7.35), encoded by 1590_._480_._peg_._403.
- CMP-N-acetylneuraminate + alpha-N-Acetylneuraminyl-2,3-beta-D-galactosyl-R ⇌ CMP + H+ + alpha-N-Acetylneuraminyl-2,8-alpha-N-acetylneuraminyl-2,3-beta-D- galactosyl-R in the cytosol. CMP-N-acetylneuraminate:alpha-N-acetylneuraminyl-2,3-beta-D-galactoside alpha-2,8-N-acetylneuraminyltransferase (EC 2.4.99.8), encoded by 1590_._480_._peg_._3170.
- 24 UDP-glucose + Isohexadecanoyllipoteichoic acid (n=24), linked, unsubstituted ⇌ 24 UDP + Isohexadecanoyllipoteichoic acid (n=24), linked, glucose substituted in the cytosol. isohexadecanoyl-lipoteichoic acid synthesis (n=24), linked, glucose substituted (EC 2.4.1.52), encoded by 1590_._480_._peg_._1297 or 1590_._480_._peg_._2953 or 1590_._480_._peg_._2954 or 1590_._480_._peg_._2955.
- 3-Lysolecithin ⇌ 2-Lysolecithin in the cytosol. Lysolecithin 2,3-acylmutase (EC 5.4.1.1), encoded by 1590_._480_._peg_._1691.
- ADP + beta-L-Aldose 1-phosphate ⇌ Phosphate + H+ + ADP-aldose in the cytosol. ADP:alpha-D-aldose-1-phosphate adenylyltransferase (EC 2.7.7.36), encoded by 1590_._480_._peg_._3005.
- CTP + 1,2-diisopentadecanoyl-sn-glycerol 3-phosphate ⇌ PPi + H+ + CDP-1,2-diisopentadecanoylglycerol in the cytosol. isopentadecanoyl-phosphatidate cytidylyltransferase (EC 2.7.7.41), encoded by 1590_._480_._peg_._2249.
- NAD + Dihydrolipoamide ⇌ NADH + H+ + Lipoamide in the cytosol. Dihydrolipoamide:NAD+ oxidoreductase (EC 1.8.1.4), encoded by 1590_._480_._peg_._623.
- 2-Oxoglutarate + H+ + Lipoamide ⇌ CO2 + S-Succinyldihydrolipoamide in the cytosol. 2-oxoglutarate:[dihydrolipoyllysine-residue succinyltransferase]-lipoyllysine 2-oxidoreductase (decarboxylating, acceptor-succinylating) (EC 1.2.4.2), encoded by 1590_._480_._peg_._2827.
- H2O + cellobiose 6-phoshate → D-Glucose + D-glucose-6-phosphate in the cytosol. 6-phospho-beta-D-glucosyl-(1->4)-D-glucose 6-phosphoglucohydrolase (EC 3.2.1.86), encoded by (1590_._480_._peg_._1553 or 1590_._480_._peg_._2609 or 1590_._480_._peg_._27 or 1590_._480_._peg_._28 or 1590_._480_._peg_._3217) or (1590_._480_._peg_._1553 or 1590_._480_._peg_._2609 or 1590_._480_._peg_._27 or 1590_._480_._peg_._28 or 1590_._480_._peg_._3217).
- NADH + H+ + 8-methyl-trans-non-2-enoyl-ACP → NAD + 8-methyl-nonanoyl-ACP in the cytosol. 8-methyl-trans-non-2-enoyl-ACP:NAD+ oxidoreductase (A-specific) (EC 1.3.1.0), encoded by 1590_._480_._peg_._501.
- Malonyl-acyl-carrierprotein- + 8-methyl-nonanoyl-ACP → CO2 + ACP + 10-methyl-3-oxo-undecanoyl-ACP in the cytosol. 8-methyl-nonanoyl-ACP:malonyl-[acyl-carrier-protein] C-acyltransferase (decarboxylating) (EC 2.3.1.0), encoded by (1590_._480_._peg_._2327 or 1590_._480_._peg_._491) and 1590_._480_._peg_._495.
- ATP + NH3 + Undecaprenyl-diphospho-N-acetylmuramoyl--N-acetylglucosamine-L-ala-D-glu-meso-2-6-diaminopimeloyl-D-ala-D-ala → ADP + Phosphate + H+ + Undecaprenyl-diphospho-N-acetylmuramoyl-(N-acetylglucosamine)-L-alanyl-D-glutaminyl-meso-2,6-diaminopimeloyl-D-alanyl-D-alanine in the cytosol. Undecaprenyl-diphospho-N-acetylmuramoyl-(N-acetylglucosamine)- (EC 6.3.1.2), encoded by 1590_._480_._peg_._3151.
- AMP + Triphosphate ⇌ ADP + PPi in the cytosol. adenylate kinase (Inorganic triphosphate), encoded by 1590_._480_._peg_._266.
- H2O + 5-Hydroxyisourate → CO2 + H+ + Allantoin in the cytosol. rxn04133, no gene assigned.
- H2O + Acetamide → NH3 + Acetate in the cytosol. Acetamide amidohydrolase (EC 3.5.1.4), encoded by 1590_._480_._peg_._2602.
- H2O2 + trdrd → 2 H2O + trdox in the cytosol. hydrogen peroxide reductase (thioredoxin) (EC 1.11.1.-), encoded by Thioredoxin or Thioredoxin or Thioredoxin.
- NADH + H+ + trans-Octodec-2-enoyl-ACP → NAD + Octodecanoyl-ACP in the cytosol. trans-Octodec-2-enoyl-ACP:NAD+ oxidoreductase (A-specific) (EC 1.3.1.0), encoded by 1590_._480_._peg_._501.
- CMP-N-acetylneuraminate + GM1 ⇌ CMP + H+ + GD1b in the cytosol. rxn06759 (EC 2.4.99.8), encoded by 1590_._480_._peg_._3170.
- CTP + 1,2-ditetradecanoyl-sn-glycerol 3-phosphate ⇌ PPi + H+ + CDP-1,2-ditetradecanoylglycerol in the cytosol. CDP-diacylglycerol synthetase (n-C14:0) (EC 2.7.7.41), encoded by 1590_._480_._peg_._2249.
- 2-Dehydropantoate ⇌ Formaldehyde + 3-Methyl-2-oxobutanoate in the cytosol. 2-dehydropantoate formaldehyde-lyase (3-methyl-2-oxobutanoate-forming) (EC 2.1.2.11, 4.1.2.12), encoded by 1590_._480_._peg_._81.
- NAD + Formaldehyde + Mycothiol ⇌ NADH + H+ + S-Formylmycothiol in the cytosol. formaldehyde:NAD+ oxidoreductase (mycothiol-formylating) (EC 1.2.1.-, 1.2.1.66), encoded by 1590_._480_._peg_._857.
- H2O + Aryl dialkyl phosphate ⇌ H+ + Phenol + Dialkyl phosphate in the cytosol. rxn11584 (EC 3.1.8.1), encoded by 1590_._480_._peg_._1305.
- H2O + 30 UDP-glucose + 30 UDP-N-acetyl-D-galactosamine → 30 UDP + 30 H+ + 30 UMP + tcam in the cytosol. TECA4S, no gene assigned.
- O2 + 2-Octaprenyl-6-methoxyphenol → H2O + 2-Octaprenyl-6-methoxy-1,4-benzoquinone in the cytosol. 2-octaprenyl-6-methoxyphenol hydroxylase, no gene assigned.
- O2 + 2 2-Octaprenylphenol → 2 2-Octaprenyl-6-hydroxyphenol in the cytosol. 2-octaprenylphenol hydroxylase, no gene assigned.
- H2O + NAD + Squalene 2,3-oxide → NADH + O2 + H+ + Supraene in the cytosol. Squalene epoxidase, endoplasmic reticular (NAD), no gene assigned.
- H+ + Glycerophosphoethanolamine + ocdca → H2O + 2-Acyl-sn-glycero-3-phosphoethanolamine (n-C18:0) in the cytosol. Lysophospholipase L2 (2-acylglycerophosphoethanolamine, n-C18:0) (EC 3.1.1.5), no gene assigned.
- H+ + ocdca + 2-Acyl-sn-glycero-3-phosphoethanolamine (n-C18:0) → H2O + phosphatidylethanolamine dioctadecanoyl in the cytosol. Phospholipase A1 (phosphatidylethanolamine, n-C18:0) (periplasm) (EC 3.1.1.32), no gene assigned.
- H2O + Adenosine 3-5-bisphosphate → Phosphate + AMP in the cytosol. Adenosine 3',5'-bisphosphate 3'-phosphohydrolase (EC 3.1.3.7), no gene assigned.
- 45 CDPglycerol + N-Acetyl-beta-D-mannosaminyl-1,4-N-acetyl-D- glucosaminyldiphosphoundecaprenol → 45 CMP + 45 H+ + Prenol-45n teichoic acid in the cytosol. CDP-glycerol:poly(glycerophosphate) glycerophosphotransferase (EC 2.7.8.12), no gene assigned.
- 45 UDP-glucose + Prenol-45n teichoic acid ⇌ 45 UDP + Prenol-45n teichoic acid-glucose substituted in the cytosol. Poly(glycerol-phosphate) alpha-glucosyltransferase (EC 2.4.1.52), encoded by 1590_._480_._peg_._1297 or 1590_._480_._peg_._2953 or 1590_._480_._peg_._2954 or 1590_._480_._peg_._2955.
- 45 ATP + 45 D-Alanine + Prenol-45n teichoic acid → 45 PPi + 45 AMP + 90 H+ + Prenol-45n teichoic acid-alanine substituted in the cytosol. D-alanine-poly(phosphoribitol) ligase (EC 6.1.1.13), encoded by 1590_._480_._peg_._2218 and 1590_._480_._peg_._2220 and 1590_._480_._peg_._2221.
- H+ + ocdca + Glycerophosphoglycerol → H2O + 1-Acyl-sn-glycero-3-phosphoglycerol octadecanoyl in the cytosol. Lysophospholipase L1 (2-acylglycerophosphoglycerol, n-C18:0) (periplasm) (EC 3.1.1.5), no gene assigned.
- H+ + ocdca + 1-Acyl-sn-glycero-3-phosphoglycerol octadecanoyl → H2O + Phosphatidylglycerol dioctadecanoyl in the cytosol. Phospholipase A2 (phosphatidylglycerol, n-C18:0) (periplasm) (EC 3.1.1.4), no gene assigned.
- 2 Phosphatidylglycerol dioctadecanoyl → Glycerol + Stearoylcardiolipin (B. subtilis) in the cytosol. stearoyl-cardiolipin synthase, no gene assigned.
- S-Adenosyl-L-methionine + Tetrahydropteroyltri-L-glutamate → S-Adenosyl-homocysteine + H+ + 5-Methyltetrahydropteroyltri-L-glutamate in the cytosol. Methyltransferase (EC 2.1.1.-), encoded by 1590_._480_._peg_._2096 or 1590_._480_._peg_._3002.
- S-Adenosyl-L-methionine + Phospholipid olefinic fatty acid ⇌ S-Adenosyl-homocysteine + H+ + Phospholipid methylene fatty acid in the cytosol. S-Adenosyl-L-methionine:unsaturated-phospholipid methyltransferase (methenylating) (EC 2.1.1.16), encoded by 1590_._480_._peg_._1399.
- S-Adenosyl-homocysteine + H+ + Menaquinone 7 → S-Adenosyl-L-methionine + 2dmmq7 in the cytosol. S-adenosylmethione:2-demthylmenaquinone methyltransferase (menaquinone 7), no gene assigned.
- NADH + CO2 + PPi + H+ + 2dmmq7 → NAD + 1-4-Dihydroxy-2-naphthoate + all-trans-Heptaprenyl diphosphate in the cytosol. 1,4-dihydroxy-2-naphthoate octaprenyltransferase, no gene assigned.
- ADP + Glucose-1-phosphate ⇌ Phosphate + ADPglucose in the cytosol. ADP:alpha-D-aldose-1-phosphate adenylyltransferase (EC 2.7.7.36), encoded by 1590_._480_._peg_._3005.
- ADPglucose + glycogen(n-1) ⇌ ADP + Glycogen in the cytosol. glycogen synthase (ADPGlc) (EC 2.4.1.21), encoded by 1590_._480_._peg_._1251 or 1590_._480_._peg_._2842.
- Phosphate + Glycogen ⇌ Glucose-1-phosphate + glycogen(n-1) in the cytosol. 1,4-alpha-glucan-branching enzyme, encoded by 1590_._480_._peg_._1252 or 1590_._480_._peg_._2840 or 1590_._480_._peg_._2841.
- ATP + H2CO3 + Holo-[carboxylase] ⇌ ADP + Phosphate + H+ + Carboxybiotin-carboxyl-carrier protein in the cytosol. biotin-carboxyl-carrier-protein:carbon-dioxide ligase (ADP-forming) (EC 6.3.4.14), encoded by (1590_._480_._peg_._1723 or 1590_._480_._peg_._2528) and (1590_._480_._peg_._2329 or 1590_._480_._peg_._498).
- Acetyl-CoA + Carboxybiotin-carboxyl-carrier protein → Malonyl-CoA + Holo-[carboxylase] in the cytosol. Acetyl-CoA:carbon-dioxide ligase (ADP-forming) (EC 6.4.1.2), encoded by (1590_._480_._peg_._2330 or 1590_._480_._peg_._499) and (1590_._480_._peg_._2331 or 1590_._480_._peg_._500).